Sulfur cycle - Escherichia coli B C3029
KEGG pathway ecob01320
Organism: Escherichia coli B C3029 (Prokaryotes > Bacteria > Enterobacteria > Escherichia)
Derived from the reference map by orthology, which does not show that the pathway is active here.
Class: Pathway map

Assimilatory sulfate reduction, sulfate => H2S (module M00176, complete in this genome)
1) Sulfate => Adenylyl sulfate. ATP + Sulfate <=> Diphosphate + Adenylyl sulfate (R00529, EC 2.7.7.4). Catalysed by sulfate adenylyltransferase subunit 1: cysN (C3029_17720); sulfate adenylyltransferase subunit 2: C3029_17725.
2) Adenylyl sulfate => 3'-Phosphoadenylyl sulfate. ATP + Adenylyl sulfate <=> ADP + 3'-Phosphoadenylyl sulfate (R00509, EC 2.7.1.25). Catalysed by adenylylsulfate kinase: C3029_17715.
3) 3'-Phosphoadenylyl sulfate => Sulfite. Thioredoxin + 3'-Phosphoadenylyl sulfate <=> Thioredoxin disulfide + Sulfite + Adenosine 3',5'-bisphosphate (R02021, EC 1.8.4.8). Catalysed by phosphoadenosine phosphosulfate reductase: C3029_17745.
4) Sulfite => Hydrogen sulfide. Hydrogen sulfide + 3 NADP+ + 3 H2O <=> Sulfite + 3 NADPH + 3 H+ (R00858, EC 1.8.1.2). Catalysed by sulfite reductase (NADPH) flavoprotein alpha-component: cysJ (C3029_17755); sulfite reductase (NADPH) hemoprotein beta-component: C3029_17750.

Further reactions
Hydrogen sulfide => L-Cysteine. O-Acetyl-L-serine + Hydrogen sulfide <=> L-Cysteine + Acetate (R00897, EC 2.5.1.47). Catalysed by cysteine synthase: C3029_16175.

Modules complete in this genome
Cysteine biosynthesis, serine => cysteine (M00021)
Assimilatory sulfate reduction, sulfate => H2S (M00176)
